Recon3_3 (opencobra/COBRA.papers): Glyoxylate and dicarboxylate metabolism
Organism: Homo sapiens
12 reactions and 20 genes.
The model file names no subsystems; reactions are grouped by the subsystem or pathway that their identifiers have in BiGG, VMH, KEGG or MetaCyc, so a group may be only a fragment of its pathway.

- H+ + NADPH + Glyoxylate → NADP+ + Glycolate in the mitochondrion. Glycolate Dehydrogenase (NADP), Mitochondrial (EC 1.1.1.79), no gene assigned. PMID 1252411, 15240345, 15849464.
- Oxygen + Glycolate → Hydrogen Peroxide + Glyoxylate in the peroxisome. Glycolate Oxidase, Peroxisome (EC 1.1.3.15), encoded by HAO2 or HAO1 or HAO2. PMID 10777549, 4705431, 9038835.
- Oxygen + H2O + Glyoxylate → H+ + Hydrogen Peroxide + Oxalate in the peroxisome. Glyoxylate Oxidase, Peroxisomal (EC 1.1.3.15), encoded by HAO1 or HAO2 or HAO2. PMID 10777549, 4705431, 9038835.
- H+ + 3-Hydroxypyruvate → CO2 + Glycolaldehyde in the cytosol. Hydroxypyruvate Decarboxylase (EC 4.1.1.40), no gene assigned. PMID 3778681.
- D-Xylulose 1-Phosphate ⇌ Dihydroxyacetone Phosphate + Glycolaldehyde in the cytosol. D-Fructose 1-Phosphate D-Glyceraldehyde-3-Phosphate-Lyase (EC 4.1.2.13), encoded by ALDOA or ALDOB or ALDOA or ALDOC or ALDOA. PMID 2996495, 6284103, 6298387.
- H+ + 3-Hydroxypyruvate → CO2 + Glycolaldehyde in the mitochondrion. Hydroxypyruvate Decarboxylase, Mitochondria (EC 4.1.1.40), no gene assigned. PMID 3778681.
- H2O + NAD+ + Glycolaldehyde → 2 H+ + NADH + Glycolate in the mitochondrion. Glycolaldehyde Dehydrogenase, Mitochondrial (EC 1.2.1.3), encoded by ALDH6A1 or ALDH5A1 or ALDH4A1 or ALDH18A1 or ALDH2 or ALDH5A1 or ALDH1B1 or ALDH4A1. PMID 11434452, 9038835.
- 3 H+ + NADH + 2 3-Hydroxypyruvate → NAD+ + 2 (S)-Glycerate in the cytosol. Hydroxypyruvate Reductase (NADH) (EC 1.1.1.27), encoded by LDHC or LDHD or LDHB or LDHAL6A or (LDHB and LDHA) or LDHAL6B or LDHA or LDHD or LDHC. PMID 14635115, 5635456.
- ATP + D-Xylulose → H+ + ADP + D-Xylulose 1-Phosphate in the cytosol. Ketohexokinase (D-Xylulose) (EC 2.7.1.3), encoded by KHK or KHK. PMID 2996495, 6284103, 6298387.
- 3-Hydroxypyruvate → Tartronate Semialdehyde in the cytosol. Hydroxypyruvate Aldose-Ketose-Isomerase (EC 5.3.1.22), encoded by HYI.
- Oxygen + Glycolate → Hydrogen Peroxide + Glyoxylate in the cytosol. Glycolate:Oxygen 2-Oxidoreductase (EC 1.1.3.15), encoded by HAO1 or HAO2.
- H2O + NAD+ + Glyoxylate → 2 H+ + NADH + Oxalate in the cytosol. Glyoxylate Oxidase (EC 1.2.3.5), encoded by LDHA or UEVLD or (LDHB and LDHA) or LDHD or LDHAL6B or LDHB or LDHAL6A or LDHC or LDHD or LDHC. PMID 12768081, 9038835, 9604807, 9783918.

Genes: ALDOA, ALDOB, ALDOC, ALDH6A1, ALDH5A1, ALDH4A1, ALDH18A1, ALDH2, ALDH1B1, HAO1, HAO2, LDHC, LDHD, LDHB, LDHAL6A, LDHA, LDHAL6B, KHK, UEVLD, HYI